AGORA2 Klebsiella pneumoniae subsp pneumoniae KPNIH7: Glycerophospholipid metabolism (part 1 of 2)
Organism: Klebsiella pneumoniae subsp pneumoniae KPNIH7
211 reactions and 92 genes.
Reactions are grouped by the subsystem they have in other AGORA2 strains.

1. 2-Acyl-1-(1-alkenyl)-sn-glycero-3-phosphate hydrolase
   2-Acyl-1-(1-Alkenyl)-Sn-Glycero-3-Phosphate + H2O ⇌ 1-Alkenyl-2-acylglycerol + 2 H+ + phosphate  (cytoplasm)
   Genes: WP_002911505.1

2. CDPcholine:1-alkenyl-2-acylglycerol cholinephosphotransferase
   1-Alkenyl-2-acylglycerol + CDPcholine ⇌ Choline plasmalogen + CMP + H+  (cytoplasm)
   Genes: WP_004144121.1

3. Acetyl-CoA:1-alkyl-sn-glycero-3-phosphate 2-O-acetyltransferase
   1-alkyl-sn-glycerol 3-phosphate(1-) + Acetyl-CoA + H+ ⇌ 2-Acetyl-1-alkyl-sn-glycero-3-phosphate + CoA  (cytoplasm)
   Genes: KPNIH7_RS08390 or WP_002901491.1 or KPNIH7_RS19945 or WP_002902981.1

4. 14-methyl-hexa-decanoyl-ACP[acyl-carrier-protein] transferase, EC 2.3.1.180
   14-methyl-hexa-decanoyl-ACP + CoA ⇌ acyl carrier protein + fa12coa,Anteiso-C17:0 CoA Anteisoheptadecanoyl-CoA  (cytoplasm)
   Genes: WP_002899289.1 or KPNIH7_RS20250 or KPNIH7_RS10635
   MetaNetX MNXR53361

5. 2-methylbutanoyl-CoA[acyl-carrier-protein] transferase, EC 2.3.1.180
   2-methylbutanoyl-CoA(4-) + acyl carrier protein ⇌ 2-methylbutanoyl-ACP,2-methylbutyryl-ACP + CoA  (cytoplasm)
   Genes: KPNIH7_RS10635 or KPNIH7_RS20250 or WP_002899289.1
   MetaNetX MNXR53357

6. 12-methyl-tetra-decanoyl-ACP[acyl-carrier-protein] transferase, EC 2.3.1.180
   12-methyl-tetra-decanoyl-ACP + CoA ⇌ acyl carrier protein + fa4coa,Anteiso-C15:0 CoA Anteisopentadecanoyl-CoA  (cytoplasm)
   Genes: KPNIH7_RS10635 or KPNIH7_RS20250 or WP_002899289.1
   MetaNetX MNXR53360

7. 2-methylpropionyl-CoA[acyl-carrier-protein] transferase, EC 2.3.1.180
   acyl carrier protein + isobutyryl-CoA(4-) ⇌ 2-methylpropionyl-ACP,isobutyryl-ACP + CoA  (cytoplasm)
   Genes: KPNIH7_RS10635 or KPNIH7_RS20250 or WP_002899289.1
   MetaNetX MNXR53359

8. 14-methyl-pentadecanoyl-ACP[acyl-carrier-protein] transferase, EC 2.3.1.180
   14-methyl-pentadecanoyl-ACP + CoA ⇌ acyl carrier protein + fa6coa,Iso-C16:0 CoA Isohexadecanoyl-CoA  (cytoplasm)
   Genes: KPNIH7_RS10635 or WP_002899289.1 or KPNIH7_RS20250
   MetaNetX MNXR53365

9. 15-methyl-hexa-decanoyl-ACP[acyl-carrier-protein] transferase, EC 2.3.1.180
   15-methyl-hexa-decanoyl-ACP + CoA ⇌ acyl carrier protein + fa11coa, Iso-C17:0 CoA Isoheptadecanoyl-CoA  (cytoplasm)
   Genes: KPNIH7_RS10635 or KPNIH7_RS20250 or WP_002899289.1
   MetaNetX MNXR53363

10. 13-methyl-tetra-decanoyl-ACP[acyl-carrier-protein] transferase, EC 2.3.1.180
   13-methyl-tetra-decanoyl-ACP + CoA ⇌ acyl carrier protein + fa3coa,Iso-C15:0 CoA Isopentadecanoyl-CoA  (cytoplasm)
   Genes: KPNIH7_RS20250 or WP_002899289.1 or KPNIH7_RS10635
   MetaNetX MNXR53362

11. 12-methyl-tridecanoyl-ACP[acyl-carrier-protein] transferase, EC 2.3.1.180
   12-methyl-tridecanoyl-ACP + CoA ⇌ acyl carrier protein + fa1coa,Iso-C14:0 CoA Isotetradecanoyl-CoA  (cytoplasm)
   Genes: KPNIH7_RS10635 or KPNIH7_RS20250 or WP_002899289.1
   MetaNetX MNXR53364

12. 3-methylbutanoyl-CoA[acyl-carrier-protein] transferase, EC 2.3.1.180
   acyl carrier protein + Isovaleryl-CoA ⇌ 3-methylbutanoyl-ACP,isovaleryl-ACP + CoA  (cytoplasm)
   Genes: KPNIH7_RS10635 or WP_002899289.1 or KPNIH7_RS20250
   MetaNetX MNXR53358

13. hexadecanoyl-ACP[acyl-carrier-protein] transferase, EC 2.3.1.180
   CoA + Palmitoyl-ACP (n-C16:0ACP) ⇌ acyl carrier protein + Palmitoyl-CoA (n-C16:0CoA)  (cytoplasm)
   Genes: WP_002899289.1 or KPNIH7_RS20250 or KPNIH7_RS10635
   MetaNetX MNXR78083

14. stearyl-ACP[acyl-carrier-protein] transferase, EC 2.3.1.180
   CoA + Octadecanoyl-ACP (n-C18:0ACP) ⇌ acyl carrier protein + Stearoyl-CoA (n-C18:0CoA)  (cytoplasm)
   Genes: KPNIH7_RS20250 or WP_002899289.1 or KPNIH7_RS10635
   MetaNetX MNXR53368

15. tetradecanoyl-ACP[acyl-carrier-protein] transferase, EC 2.3.1.180
   CoA + Myristoyl-ACP (n-C14:0ACP) ⇌ acyl carrier protein + Tetradecanoyl-CoA (n-C14:0CoA)  (cytoplasm)
   Genes: KPNIH7_RS10635 or KPNIH7_RS20250 or WP_002899289.1
   MetaNetX MNXR53366

16. myristoyl-1-acylglycerol-3-phosphate O-acyltransferase, EC 2.3.1.51
   1-tetradecanoyl-sn-glycerol 3-phosphate + Tetradecanoyl-CoA (n-C14:0CoA) → CoA + 1,2-ditetradecanoyl-sn-glycerol 3-phosphate  (cytoplasm)
   Genes: WP_002916826.1 or KPNIH7_RS23185
   MetaNetX MNXR94333

17. CDP-diacylglycerol synthetase (n-C14:0), EC 2.7.7.41
   CTP + H+ + 1,2-ditetradecanoyl-sn-glycerol 3-phosphate → CDP-1,2-ditetradecanoylglycerol + Diphosphate  (cytoplasm)
   Genes: WP_002889318.1 or KPNIH7_RS08170
   MetaNetX MNXR82152

18. CDP-Diacylglycerol pyrophostatase (n-C14:0), EC 3.6.1.26
   CDP-1,2-ditetradecanoylglycerol + H2O → CMP + 2 H+ + 1,2-ditetradecanoyl-sn-glycerol 3-phosphate  (cytoplasm)
   Genes: KPNIH7_RS06980
   MetaNetX MNXR81884

19. Phosphatidylglycerol synthase (n-C14:0), EC 2.7.8.5
   CDP-1,2-ditetradecanoylglycerol + Glycerol 3-phosphate → CMP + H+ + Phosphatidylglycerophosphate (ditetradecanoyl, n-C14:0)  (cytoplasm)
   Genes: WP_002911537.1 or KPNIH7_RS17270
   MetaNetX MNXR69693

20. phosphatidylglycerol phosphate phosphatase (n-C14:0), EC 3.1.3.27
   H2O + Phosphatidylglycerophosphate (ditetradecanoyl, n-C14:0) → Phosphatidylglycerol (ditetradecanoyl, n-C14:0) + phosphate  (cytoplasm)
   Genes: WP_004191729.1 or KPNIH7_RS26775 or WP_002901779.1 or KPNIH7_RS08670
   MetaNetX MNXR94243

21. myristoyl-cardiolipin synthase, EC 2.7.8.-
   2 Phosphatidylglycerol (ditetradecanoyl, n-C14:0) ⇌ cardiolipin (tetratetradecanoyl, n-C14:0) + Glycerol  (cytoplasm)
   Genes: KPNIH7_RS11730 or KPNIH7_RS14555
   MetaNetX MNXR94338

22. palmitoyl-cardiolipin synthase, EC 2.7.8.-
   2 Phosphatidylglycerol (dihexadecanoyl, n-C16:0) ⇌ cardiolipin (tetrahexadecanoyl, n-C16:0) + Glycerol  (cytoplasm)
   Genes: KPNIH7_RS11730 or KPNIH7_RS14555
   MetaNetX MNXR80553

23. stearoyl-cardiolipin synthase, EC 2.7.8.-
   2 Phosphatidylglycerol (dioctadecanoyl, n-C18:0) ⇌ cardiolipin (tetraoctadecanoyl, n-C18:0) + Glycerol  (cytoplasm)
   Genes: KPNIH7_RS14555 or KPNIH7_RS11730
   MetaNetX MNXR80555

24. anteisopentadecanoyl-cardiolipin synthase, EC 2.7.8.-
   2 Phosphatidylglycerol (12-methyl-tetradecanoyl, anteiso-C15) ⇌ cardiolipin (12-methyl-tetradecanoyl, anteiso-C15) + Glycerol  (cytoplasm)
   Genes: KPNIH7_RS14555 or KPNIH7_RS11730
   MetaNetX MNXR80560

25. anteisoheptadecanoyl-cardiolipin synthase, EC 2.7.8.-
   2 Phosphatidylglycerol (14-methyl-hexadecanoyl, anteiso-C17) ⇌ cardiolipin (14-methyl-hexadecanoyl, anteiso-C17) + Glycerol  (cytoplasm)
   Genes: KPNIH7_RS14555 or KPNIH7_RS11730
   MetaNetX MNXR80557

26. isotetradecanoyl-cardiolipin synthase, EC 2.7.8.-
   2 Phosphatidylglycerol (12-methyltridecanoyl, iso-C14) ⇌ cardiolipin (12-methyl-tridecanoyl, iso-C14) + Glycerol  (cytoplasm)
   Genes: KPNIH7_RS11730 or KPNIH7_RS14555
   MetaNetX MNXR80558

27. isopentadecanoyl-cardiolipin synthase, EC 2.7.8.-
   2 Phosphatidylglycerol (13-methyltetradecanoyl, iso-C15) ⇌ cardiolipin (13-methyl-tetradecanoyl, iso-C15) + Glycerol  (cytoplasm)
   Genes: KPNIH7_RS14555 or KPNIH7_RS11730
   MetaNetX MNXR80559

28. isohexadecanoyl-cardiolipin synthase, EC 2.7.8.-
   2 Phosphatidylglycerol (14-methylpentadecanoyl, iso-C16) ⇌ cardiolipin (14-methyl-pentadecanoyl, iso-C16) + Glycerol  (cytoplasm)
   Genes: KPNIH7_RS14555 or KPNIH7_RS11730
   MetaNetX MNXR80561

29. isoheptadecanoyl-cardiolipin synthase, EC 2.7.8.-
   2 Phosphatidylglycerol (15-methyl-hexadecanoyl, iso-C17) ⇌ cardiolipin (15-methyl-hexadecanoyl, iso-C17) + Glycerol  (cytoplasm)
   Genes: KPNIH7_RS11730 or KPNIH7_RS14555
   MetaNetX MNXR80556

30. Glycerol dehydratase, EC 4.2.1.30
   Glycerol → 3-Hydroxypropanal + H2O  (cytoplasm)
   Genes: WP_002917670.1
   MetaNetX MNXR70808

31. Glycerol dehydrogenase, EC 1.1.1.6
   Glycerol + NAD+ → glycerone + H+ + NADH  (cytoplasm)
   Genes: KPNIH7_RS29940 or WP_004146274.1 or WP_002917681.1 or KPNIH7_RS15885 or KPNIH7_RS23490 or KPNIH7_RS09670 or KPNIH7_RS23490 or KPNIH7_RS09670 or KPNIH7_RS15885 or WP_002917681.1 or KPNIH7_RS29940 or WP_004146274.1
   MetaNetX MNXR69172

32. dihydroxyacetone kinase, EC 2.7.1.29
   ATP + glycerone → ADP + Dihydroxyacetone phosphate + H+  (cytoplasm)
   Genes: KPNIH7_RS23510
   MetaNetX MNXR1537

33. Alkaline Phosphatase, EC 3.1.3.1
   Dihydroxyacetone phosphate + H2O → glycerone + phosphate  (cytoplasm)
   Genes: KPNIH7_RS26555 or WP_004232385.1 or WP_002902516.1 or WP_002904861.1 or WP_002904854.1 or WP_002895889.1 or WP_004151530.1
   MetaNetX MNXR662

34. Glycerol-3-Phosphate Dehydrogenase (NAD), EC 1.1.1.94
   Glycerol 3-phosphate + NAD+ ⇌ Dihydroxyacetone phosphate + H+ + NADH  (cytoplasm)
   Genes: KPNIH7_RS06210 or KPNIH7_RS06210
   MetaNetX MNXR2438

35. Acyl-CoA:glycerone-phosphate O-acyltransferase
   Acyl coenzyme A + Dihydroxyacetone phosphate ⇌ 1-acylglycerone 3-phosphate(2-) + CoA + H+  (cytoplasm)
   Genes: WP_004146576.1 or KPNIH7_RS10825

36. Glycerol hydro-lyase, EC 4.2.1.30
   Glycerol ⇌ H2O + (S)-lactaldehyde  (cytoplasm)
   Genes: WP_002917670.1
   MetaNetX MNXR73724

37. Glycerol Kinase, EC 2.7.1.30
   ATP + Glycerol → ADP + Glycerol 3-phosphate + H+  (cytoplasm)
   Genes: KPNIH7_RS06960 or WP_002922944.1
   Rhea 21647; KEGG R00847; MetaNetX MNXR100348

38. glycerol-3-phosphate acyltransferase (C12:0), EC 2.3.1.15
   Dodecanoyl-ACP (n-C12:0ACP) + Glycerol 3-phosphate → 1-acyl-sn-glycerol 3-phosphate(2-) + acyl carrier protein  (cytoplasm)
   Genes: KPNIH7_RS11005 or WP_002916866.1 or (KPNIH7_RS23325 and KPNIH7_RS10645)
   MetaNetX MNXR55513

39. 1-tetradecanoyl-sn-glycerol 3-phosphate O-acyltransferase (n-C12:0), EC 2.3.1.51
   1-acyl-sn-glycerol 3-phosphate(2-) + Dodecanoyl-ACP (n-C12:0ACP) → acyl carrier protein + 1,2-didodecanoyl-sn-glycerol 3-phosphate  (cytoplasm)
   Genes: KPNIH7_RS23185 or WP_002916826.1
   MetaNetX MNXR68311

40. CDP-diacylglycerol synthetase (n-C12:0), EC 2.7.7.41
   CTP + H+ + 1,2-didodecanoyl-sn-glycerol 3-phosphate → CDP-1,2-didodecanoylglycerol + Diphosphate  (cytoplasm)
   Genes: WP_002889318.1 or KPNIH7_RS08170
   MetaNetX MNXR68647

41. CDP-Diacylglycerol pyrophostatase (n-C12:0), EC 3.6.1.26
   CDP-1,2-didodecanoylglycerol + H2O → CMP + 2 H+ + 1,2-didodecanoyl-sn-glycerol 3-phosphate  (cytoplasm)
   Genes: KPNIH7_RS06980
   MetaNetX MNXR68488

42. Phosphatidylglycerol synthase (n-C12:0), EC 2.7.8.5
   CDP-1,2-didodecanoylglycerol + Glycerol 3-phosphate → CMP + H+ + Phosphatidylglycerophosphate (didodecanoyl, n-C12:0)  (cytoplasm)
   Genes: KPNIH7_RS17270 or WP_002911537.1
   MetaNetX MNXR69692

43. phosphatidylglycerol phosphate phosphatase (n-C14:0), EC 3.1.3.27
   H2O + Phosphatidylglycerophosphate (didodecanoyl, n-C12:0) → Phosphatidylglycerol (didodecanoyl, n-C12:0) + phosphate  (cytoplasm)
   Genes: WP_004191729.1 or KPNIH7_RS26775 or KPNIH7_RS08670 or WP_002901779.1
   MetaNetX MNXR69680

44. Phosphatidylserine syntase (n-C12:0), EC 2.7.8.8
   CDP-1,2-didodecanoylglycerol + L-serine → CMP + H+ + phosphatidylserine (didodecanoyl, n-C12:0)  (cytoplasm)
   Genes: KPNIH7_RS07505
   MetaNetX MNXR69812

45. Phosphatidylserine decarboxylase (n-C12:0), EC 4.1.1.65
   H+ + phosphatidylserine (didodecanoyl, n-C12:0) → CO2 + phosphatidylethanolamine (didodecanoyl, n-C12:0)  (cytoplasm)
   Genes: KPNIH7_RS12085
   MetaNetX MNXR84034

46. Lysophospholipase L1 (2-acylglycerophosphotidate, n-C12:0), EC 3.1.1.5
   1-acyl-sn-glycerol 3-phosphate(2-) + H2O → laurate + Glycerol 3-phosphate + H+  (cytoplasm)
   Genes: KPNIH7_RS05915 or WP_002883412.1
   MetaNetX MNXR3269

47. glycerol-3-phosphate acyltransferase (C14:0), EC 2.3.1.15
   Glycerol 3-phosphate + Myristoyl-ACP (n-C14:0ACP) → 1-tetradecanoyl-sn-glycerol 3-phosphate + acyl carrier protein  (cytoplasm)
   Genes: WP_002916866.1 or KPNIH7_RS11005 or (KPNIH7_RS23325 and KPNIH7_RS10645)
   MetaNetX MNXR69065

48. 1-tetradecanoyl-sn-glycerol 3-phosphate O-acyltransferase (n-C14:0), EC 2.3.1.51
   1-tetradecanoyl-sn-glycerol 3-phosphate + Myristoyl-ACP (n-C14:0ACP) → acyl carrier protein + 1,2-ditetradecanoyl-sn-glycerol 3-phosphate  (cytoplasm)
   Genes: WP_002916826.1 or KPNIH7_RS23185
   MetaNetX MNXR81582

49. Lysophospholipase L1 (2-acylglycerophosphotidate, n-C14:0), EC 3.1.1.5
   1-tetradecanoyl-sn-glycerol 3-phosphate + H2O → Glycerol 3-phosphate + H+ + tetradecanoate (n-C14:0)  (cytoplasm)
   Genes: WP_002883412.1 or KPNIH7_RS05915
   MetaNetX MNXR3270

50. glycerol-3-phosphate acyltransferase (C14:1), EC 2.3.1.15
   Glycerol 3-phosphate + cis-tetradec-7-enoyl-[acyl-carrier protein] (n-C14:1) → 1-tetradec-7-enoyl-sn-glycerol 3-phosphate + acyl carrier protein  (cytoplasm)
   Genes: KPNIH7_RS11005 or WP_002916866.1 or (KPNIH7_RS23325 and KPNIH7_RS10645)
   MetaNetX MNXR69066

51. 1-tetradec-7-enoyl-sn-glycerol 3-phosphate O-acyltransferase (n-C14:1), EC 2.3.1.51
   1-tetradec-7-enoyl-sn-glycerol 3-phosphate + cis-tetradec-7-enoyl-[acyl-carrier protein] (n-C14:1) → acyl carrier protein + 1,2-ditetradec-7-enoyl-sn-glycerol 3-phosphate  (cytoplasm)
   Genes: WP_002916826.1 or KPNIH7_RS23185
   MetaNetX MNXR68313

52. CDP-diacylglycerol synthetase (n-C14:1), EC 2.7.7.41
   CTP + H+ + 1,2-ditetradec-7-enoyl-sn-glycerol 3-phosphate → CDP-1,2-ditetradec-7-enoylglycerol + Diphosphate  (cytoplasm)
   Genes: KPNIH7_RS08170 or WP_002889318.1
   MetaNetX MNXR68649

53. CDP-Diacylglycerol pyrophostatase (n-C14:1), EC 3.6.1.26
   CDP-1,2-ditetradec-7-enoylglycerol + H2O → CMP + 2 H+ + 1,2-ditetradec-7-enoyl-sn-glycerol 3-phosphate  (cytoplasm)
   Genes: KPNIH7_RS06980
   MetaNetX MNXR68490

54. Phosphatidylglycerol synthase (n-C14:1), EC 2.7.8.5
   CDP-1,2-ditetradec-7-enoylglycerol + Glycerol 3-phosphate → CMP + H+ + Phosphatidylglycerophosphate (ditetradec-7-enoyl, n-C14:1)  (cytoplasm)
   Genes: WP_002911537.1 or KPNIH7_RS17270
   MetaNetX MNXR69694

55. phosphatidylglycerol phosphate phosphatase (n-C14:1), EC 3.1.3.27
   H2O + Phosphatidylglycerophosphate (ditetradec-7-enoyl, n-C14:1) → Phosphatidylglycerol (ditetradec-7-enoyl, n-C14:1) + phosphate  (cytoplasm)
   Genes: KPNIH7_RS26775 or WP_004191729.1 or WP_002901779.1 or KPNIH7_RS08670
   MetaNetX MNXR94244

56. Phosphatidylserine syntase (n-C14:1), EC 2.7.8.8
   CDP-1,2-ditetradec-7-enoylglycerol + L-serine → CMP + H+ + phosphatidylserine (ditetradec-7-enoyl, n-C14:1)  (cytoplasm)
   Genes: KPNIH7_RS07505
   MetaNetX MNXR69814

57. Phosphatidylserine decarboxylase (n-C14:1), EC 4.1.1.65
   H+ + phosphatidylserine (ditetradec-7-enoyl, n-C14:1) → CO2 + phosphatidylethanolamine (ditetradec-7-enoyl, n-C14:1)  (cytoplasm)
   Genes: KPNIH7_RS12085
   MetaNetX MNXR94266

58. Lysophospholipase L1 (2-acylglycerophosphotidate, n-C14:1), EC 3.1.1.5
   1-tetradec-7-enoyl-sn-glycerol 3-phosphate + H2O → Glycerol 3-phosphate + H+ + tetradecenoate (n-C14:1)  (cytoplasm)
   Genes: WP_002883412.1 or KPNIH7_RS05915
   MetaNetX MNXR69333

59. glycerol-3-phosphate acyltransferase (C16:0), EC 2.3.1.15
   Glycerol 3-phosphate + Palmitoyl-ACP (n-C16:0ACP) → 1-hexadecanoyl-sn-glycerol 3-phosphate + acyl carrier protein  (cytoplasm)
   Genes: WP_002916866.1 or KPNIH7_RS11005 or (KPNIH7_RS10645 and KPNIH7_RS23325)
   MetaNetX MNXR69067

60. palmitoyl-1-acylglycerol-3-phosphate O-acyltransferase, EC 2.3.1.51
   1-hexadecanoyl-sn-glycerol 3-phosphate + Palmitoyl-CoA (n-C16:0CoA) → CoA + 1,2-dihexadecanoyl-sn-glycerol 3-phosphate  (cytoplasm)
   Genes: WP_002916826.1 or KPNIH7_RS23185
   MetaNetX MNXR94332

61. CDP-diacylglycerol synthetase (n-C16:0), EC 2.7.7.41
   CTP + H+ + 1,2-dihexadecanoyl-sn-glycerol 3-phosphate → CDP-1,2-dihexadecanoylglycerol + Diphosphate  (cytoplasm)
   Genes: KPNIH7_RS08170 or WP_002889318.1
   MetaNetX MNXR82153

62. CDP-Diacylglycerol pyrophostatase (n-C16:0), EC 3.6.1.26
   CDP-1,2-dihexadecanoylglycerol + H2O → CMP + 2 H+ + 1,2-dihexadecanoyl-sn-glycerol 3-phosphate  (cytoplasm)
   Genes: KPNIH7_RS06980
   MetaNetX MNXR81885

63. Phosphatidylglycerol synthase (n-C16:0), EC 2.7.8.5
   CDP-1,2-dihexadecanoylglycerol + Glycerol 3-phosphate → CMP + H+ + Phosphatidylglycerophosphate (dihexadecanoyl, n-C16:0)  (cytoplasm)
   Genes: WP_002911537.1 or KPNIH7_RS17270
   MetaNetX MNXR69695

64. phosphatidylglycerol phosphate phosphatase (n-C16:0), EC 3.1.3.27
   H2O + Phosphatidylglycerophosphate (dihexadecanoyl, n-C16:0) → Phosphatidylglycerol (dihexadecanoyl, n-C16:0) + phosphate  (cytoplasm)
   Genes: WP_004191729.1 or KPNIH7_RS26775 or KPNIH7_RS08670 or WP_002901779.1
   MetaNetX MNXR69683

65. Phosphatidylserine syntase (n-C16:0), EC 2.7.8.8
   CDP-1,2-dihexadecanoylglycerol + L-serine → CMP + H+ + phosphatidylserine (dihexadecanoyl, n-C16:0)  (cytoplasm)
   Genes: KPNIH7_RS07505
   MetaNetX MNXR69815

66. Phosphatidylserine decarboxylase (n-C16:0), EC 4.1.1.65
   H+ + phosphatidylserine (dihexadecanoyl, n-C16:0) → CO2 + phosphatidylethanolamine (dihexadecanoyl, n-C16:0)  (cytoplasm)
   Genes: KPNIH7_RS12085
   MetaNetX MNXR69804

67. 1-hexadecanoyl-sn-glycerol 3-phosphate O-acyltransferase (n-C16:0), EC 2.3.1.51
   1-hexadecanoyl-sn-glycerol 3-phosphate + Palmitoyl-ACP (n-C16:0ACP) → acyl carrier protein + 1,2-dihexadecanoyl-sn-glycerol 3-phosphate  (cytoplasm)
   Genes: KPNIH7_RS23185 or WP_002916826.1
   MetaNetX MNXR81583

68. Lysophospholipase L1 (2-acylglycerophosphotidate, n-C16:0), EC 3.1.1.5
   1-hexadecanoyl-sn-glycerol 3-phosphate + H2O → Glycerol 3-phosphate + H+ + Hexadecanoate (n-C16:0)  (cytoplasm)
   Genes: WP_002883412.1 or KPNIH7_RS05915
   MetaNetX MNXR69334

69. glycerol-3-phosphate acyltransferase (C16:1), EC 2.3.1.15
   Glycerol 3-phosphate + cis-hexadec-9-enoyl-[acyl-carrier protein] (n-C16:1) → 1-hexadec-9-enoyl-sn-glycerol 3-phosphate + acyl carrier protein  (cytoplasm)
   Genes: WP_002916866.1 or KPNIH7_RS11005 or (KPNIH7_RS10645 and KPNIH7_RS23325)
   MetaNetX MNXR82925

70. 1-hexadec-7-enoyl-sn-glycerol 3-phosphate O-acyltransferase (n-C16:1), EC 2.3.1.51
   1-hexadec-9-enoyl-sn-glycerol 3-phosphate + cis-hexadec-9-enoyl-[acyl-carrier protein] (n-C16:1) → acyl carrier protein + 1,2-dihexadec-9-enoyl-sn-glycerol 3-phosphate  (cytoplasm)
   Genes: WP_002916826.1 or KPNIH7_RS23185
   MetaNetX MNXR81585

71. CDP-diacylglycerol synthetase (n-C16:1), EC 2.7.7.41
   CTP + H+ + 1,2-dihexadec-9-enoyl-sn-glycerol 3-phosphate → CDP-1,2-dihexadec-9-enoylglycerol + Diphosphate  (cytoplasm)
   Genes: WP_002889318.1 or KPNIH7_RS08170
   MetaNetX MNXR68652

72. CDP-Diacylglycerol pyrophostatase (n-C16:1), EC 3.6.1.26
   CDP-1,2-dihexadec-9-enoylglycerol + H2O → CMP + 2 H+ + 1,2-dihexadec-9-enoyl-sn-glycerol 3-phosphate  (cytoplasm)
   Genes: KPNIH7_RS06980
   MetaNetX MNXR68493

73. Phosphatidylglycerol synthase (n-C16:1), EC 2.7.8.5
   CDP-1,2-dihexadec-9-enoylglycerol + Glycerol 3-phosphate → CMP + H+ + Phosphatidylglycerophosphate (dihexadec-9-enoyl, n-C16:1)  (cytoplasm)
   Genes: KPNIH7_RS17270 or WP_002911537.1
   MetaNetX MNXR69697

74. phosphatidylglycerol phosphate phosphatase (n-C16:1), EC 3.1.3.27
   H2O + Phosphatidylglycerophosphate (dihexadec-9-enoyl, n-C16:1) → Phosphatidylglycerol (dihexadec-9-enoyl, n-C16:1) + phosphate  (cytoplasm)
   Genes: WP_004191729.1 or KPNIH7_RS26775 or KPNIH7_RS08670 or WP_002901779.1
   MetaNetX MNXR69685

75. Phosphatidylserine syntase (n-C16:1), EC 2.7.8.8
   CDP-1,2-dihexadec-9-enoylglycerol + L-serine → CMP + H+ + phosphatidylserine (dihexadec-9-enoyl, n-C16:1)  (cytoplasm)
   Genes: KPNIH7_RS07505
   MetaNetX MNXR69816

76. Phosphatidylserine decarboxylase (n-C16:1), EC 4.1.1.65
   H+ + phosphatidylserine (dihexadec-9-enoyl, n-C16:1) → CO2 + phosphatidylethanolamine (dihexadec-9enoyl, n-C16:1)  (cytoplasm)
   Genes: KPNIH7_RS12085
   MetaNetX MNXR84036

77. Lysophospholipase L1 (2-acylglycerophosphotidate, n-C16:1), EC 3.1.1.5
   1-hexadec-9-enoyl-sn-glycerol 3-phosphate + H2O → Glycerol 3-phosphate + H+ + Hexadecenoate (n-C16:1)  (cytoplasm)
   Genes: KPNIH7_RS05915 or WP_002883412.1
   MetaNetX MNXR80380

78. glycerol-3-phosphate acyltransferase (C18:0), EC 2.3.1.15
   Glycerol 3-phosphate + Octadecanoyl-ACP (n-C18:0ACP) → 1-octadecanoyl-sn-glycerol 3-phosphate + acyl carrier protein  (cytoplasm)
   Genes: KPNIH7_RS11005 or WP_002916866.1 or (KPNIH7_RS10645 and KPNIH7_RS23325)
   MetaNetX MNXR82926

79. stearoyl-1-acylglycerol-3-phosphate O-acyltransferase, EC 2.3.1.51
   1-octadecanoyl-sn-glycerol 3-phosphate + Stearoyl-CoA (n-C18:0CoA) → CoA + 1,2-dioctadecanoyl-sn-glycerol 3-phosphate  (cytoplasm)
   Genes: KPNIH7_RS23185 or WP_002916826.1
   MetaNetX MNXR94334

80. CDP-diacylglycerol synthetase (n-C18:0), EC 2.7.7.41
   CTP + H+ + 1,2-dioctadecanoyl-sn-glycerol 3-phosphate → CDP-1,2-dioctadecanoylglycerol + Diphosphate  (cytoplasm)
   Genes: KPNIH7_RS08170 or WP_002889318.1
   MetaNetX MNXR82154

81. CDP-Diacylglycerol pyrophostatase (n-C18:0), EC 3.6.1.26
   CDP-1,2-dioctadecanoylglycerol + H2O → CMP + 2 H+ + 1,2-dioctadecanoyl-sn-glycerol 3-phosphate  (cytoplasm)
   Genes: KPNIH7_RS06980
   MetaNetX MNXR81886

82. Phosphatidylglycerol synthase (n-C18:0), EC 2.7.8.5
   CDP-1,2-dioctadecanoylglycerol + Glycerol 3-phosphate → CMP + H+ + Phosphatidylglycerophosphate (dioctadecanoyl, n-C18:0)  (cytoplasm)
   Genes: WP_002911537.1 or KPNIH7_RS17270
   MetaNetX MNXR69698

83. phosphatidylglycerol phosphate phosphatase (n-C18:0), EC 3.1.3.27
   H2O + Phosphatidylglycerophosphate (dioctadecanoyl, n-C18:0) → Phosphatidylglycerol (dioctadecanoyl, n-C18:0) + phosphate  (cytoplasm)
   Genes: WP_004191729.1 or KPNIH7_RS26775 or KPNIH7_RS08670 or WP_002901779.1
   MetaNetX MNXR69686

84. Phosphatidylserine syntase (n-C18:0), EC 2.7.8.8
   CDP-1,2-dioctadecanoylglycerol + L-serine → CMP + H+ + phosphatidylserine (dioctadecanoyl, n-C18:0)  (cytoplasm)
   Genes: KPNIH7_RS07505
   MetaNetX MNXR69817

85. Phosphatidylserine decarboxylase (n-C18:0), EC 4.1.1.65
   H+ + phosphatidylserine (dioctadecanoyl, n-C18:0) → CO2 + phosphatidylethanolamine (dioctadecanoyl, n-C18:0)  (cytoplasm)
   Genes: KPNIH7_RS12085
   MetaNetX MNXR69806

86. 1-octadecanoyl-sn-glycerol 3-phosphate O-acyltransferase (n-C18:0), EC 2.3.1.51
   1-octadecanoyl-sn-glycerol 3-phosphate + Octadecanoyl-ACP (n-C18:0ACP) → acyl carrier protein + 1,2-dioctadecanoyl-sn-glycerol 3-phosphate  (cytoplasm)
   Genes: WP_002916826.1 or KPNIH7_RS23185
   MetaNetX MNXR81586

87. Lysophospholipase L1 (2-acylglycerophosphotidate, n-C18:0), EC 3.1.1.5
   1-octadecanoyl-sn-glycerol 3-phosphate + H2O → Glycerol 3-phosphate + H+ + octadecanoate (n-C18:0)  (cytoplasm)
   Genes: KPNIH7_RS05915 or WP_002883412.1
   MetaNetX MNXR69336

88. glycerol-3-phosphate acyltransferase (C18:1), EC 2.3.1.15
   Glycerol 3-phosphate + cis-octadec-11-enoyl-[acyl-carrier protein] (n-C18:1) → 1-octadec-11-enoyl-sn-glycerol 3-phosphate + acyl carrier protein  (cytoplasm)
   Genes: KPNIH7_RS11005 or WP_002916866.1 or (KPNIH7_RS23325 and KPNIH7_RS10645)
   MetaNetX MNXR82928

89. 1-octadec-7-enoyl-sn-glycerol 3-phosphate O-acyltransferase (n-C18:1), EC 2.3.1.51
   1-octadec-11-enoyl-sn-glycerol 3-phosphate + cis-octadec-11-enoyl-[acyl-carrier protein] (n-C18:1) → acyl carrier protein + 1,2-dioctadec-11-enoyl-sn-glycerol 3-phosphate  (cytoplasm)
   Genes: KPNIH7_RS23185 or WP_002916826.1
   MetaNetX MNXR81588

90. CDP-diacylglycerol synthetase (n-C18:1), EC 2.7.7.41
   CTP + H+ + 1,2-dioctadec-11-enoyl-sn-glycerol 3-phosphate → CDP-1,2-dioctadec-11-enoylglycerol + Diphosphate  (cytoplasm)
   Genes: KPNIH7_RS08170 or WP_002889318.1
   MetaNetX MNXR68654

91. CDP-Diacylglycerol pyrophostatase (n-C18:1), EC 3.6.1.26
   CDP-1,2-dioctadec-11-enoylglycerol + H2O → CMP + 2 H+ + 1,2-dioctadec-11-enoyl-sn-glycerol 3-phosphate  (cytoplasm)
   Genes: KPNIH7_RS06980
   MetaNetX MNXR68495

92. Phosphatidylglycerol synthase (n-C18:1), EC 2.7.8.5
   CDP-1,2-dioctadec-11-enoylglycerol + Glycerol 3-phosphate → CMP + H+ + Phosphatidylglycerophosphate (dioctadec-11-enoyl, n-C18:1)  (cytoplasm)
   Genes: KPNIH7_RS17270 or WP_002911537.1
   MetaNetX MNXR69699

93. phosphatidylglycerol phosphate phosphatase (n-C18:1), EC 3.1.3.27
   H2O + Phosphatidylglycerophosphate (dioctadec-11-enoyl, n-C18:1) → Phosphatidylglycerol (dioctadec-11-enoyl, n-C18:1) + phosphate  (cytoplasm)
   Genes: WP_004191729.1 or KPNIH7_RS26775 or WP_002901779.1 or KPNIH7_RS08670
   MetaNetX MNXR69687

94. Phosphatidylserine syntase (n-C18:1), EC 2.7.8.8
   CDP-1,2-dioctadec-11-enoylglycerol + L-serine → CMP + H+ + phosphatidylserine (dioctadec-11-enoyl, n-C18:1)  (cytoplasm)
   Genes: KPNIH7_RS07505
   MetaNetX MNXR69818

95. Phosphatidylserine decarboxylase (n-C18:1), EC 4.1.1.65
   H+ + phosphatidylserine (dioctadec-11-enoyl, n-C18:1) → CO2 + phosphatidylethanolamine (dioctadec-11-enoyl, n-C18:1)  (cytoplasm)
   Genes: KPNIH7_RS12085
   MetaNetX MNXR69807

96. Lysophospholipase L1 (2-acylglycerophosphotidate, n-C18:1), EC 3.1.1.5
   1-octadec-11-enoyl-sn-glycerol 3-phosphate + H2O → Glycerol 3-phosphate + H+ + octadecenoate (n-C18:1)  (cytoplasm)
   Genes: WP_002883412.1 or KPNIH7_RS05915
   MetaNetX MNXR69337

97. anteisopentadecanoyl-glycerol-3-phosphate O-acyltransferase, EC 2.3.1.15
   fa4coa,Anteiso-C15:0 CoA Anteisopentadecanoyl-CoA + Glycerol 3-phosphate + H+ → 1-anteisopentadecanoyl-sn-glycerol 3-phosphate (12-methyl-tetradecanoyl, anteiso-C15) + CoA  (cytoplasm)
   Genes: KPNIH7_RS11005 or WP_002916866.1 or (KPNIH7_RS10645 and KPNIH7_RS23325)
   MetaNetX MNXR28666

98. anteisopentadecanoyl-1-acylglycerol-3-phosphate O-acyltransferase, EC 2.3.1.51
   1-anteisopentadecanoyl-sn-glycerol 3-phosphate (12-methyl-tetradecanoyl, anteiso-C15) + fa4coa,Anteiso-C15:0 CoA Anteisopentadecanoyl-CoA → CoA + H+ + 1,2-dianteisopentadecanoyl-sn-glycerol 3-phosphate (12-methyl-tetradecanoyl, anteiso-C15)  (cytoplasm)
   Genes: WP_002916826.1 or KPNIH7_RS23185
   MetaNetX MNXR28675

99. anteisopentadecanoyl-phosphatidate cytidylyltransferase, EC 2.7.7.41
   CTP + H+ + 1,2-dianteisopentadecanoyl-sn-glycerol 3-phosphate (12-methyl-tetradecanoyl, anteiso-C15) → CDP-1,2-dianteisopentadecanoylglycerol (12-methyl-tetradecanoyl, anteiso-C15) + Diphosphate  (cytoplasm)
   Genes: KPNIH7_RS08170 or WP_002889318.1
   MetaNetX MNXR80505

100. anteisopentadecanoyl-CDPdiacylglycerolsn-glycerol-3-phosphate 3-phosphatidyltransferase, EC 2.7.8.5
   CDP-1,2-dianteisopentadecanoylglycerol (12-methyl-tetradecanoyl, anteiso-C15) + Glycerol 3-phosphate → CMP + H+ + Phosphatidylglycerophosphate (12-methyl-tetradecanoyl, anteiso-C15)  (cytoplasm)
   Genes: WP_002911537.1 or KPNIH7_RS17270
   MetaNetX MNXR28720

101. anteisopentadecanoyl-Phosphatidylglycerophosphate phosphohydrolase, EC 3.1.3.27
   H2O + Phosphatidylglycerophosphate (12-methyl-tetradecanoyl, anteiso-C15) → Phosphatidylglycerol (12-methyl-tetradecanoyl, anteiso-C15) + phosphate  (cytoplasm)
   Genes: KPNIH7_RS26775 or WP_004191729.1 or WP_002901779.1 or KPNIH7_RS08670
   MetaNetX MNXR28726

102. anteisopentadecanoyl-CDPdiacylglycerol-serine O-phosphatidyltransferase, EC 2.7.8.8
   CDP-1,2-dianteisopentadecanoylglycerol (12-methyl-tetradecanoyl, anteiso-C15) + L-serine → CMP + H+ + Phosphatidylserine (12-methyl-tetradecanoyl, anteiso-C15)  (cytoplasm)
   Genes: KPNIH7_RS07505
   MetaNetX MNXR28687

103. anteisopentadecanoyl-phosphatidylserine decarboxylase, EC 4.1.1.65
   H+ + Phosphatidylserine (12-methyl-tetradecanoyl, anteiso-C15) → CO2 + Phosphatidylethanolamine (12-methyl-tetradecanoyl, anteiso-C15)  (cytoplasm)
   Genes: KPNIH7_RS12085
   MetaNetX MNXR28693

104. anteisoheptadecanoyl-glycerol-3-phosphate O-acyltransferase, EC 2.3.1.15
   fa12coa,Anteiso-C17:0 CoA Anteisoheptadecanoyl-CoA + Glycerol 3-phosphate → 1-anteisoheptadecanoyl-sn-glycerol 3-phosphate (14-methyl-hexadecanoyl, anteiso-C17) + CoA  (cytoplasm)
   Genes: KPNIH7_RS11005 or WP_002916866.1 or (KPNIH7_RS10645 and KPNIH7_RS23325)
   MetaNetX MNXR28663

105. anteisoheptadecanoyl-1-acylglycerol-3-phosphate O-acyltransferase, EC 2.3.1.51
   1-anteisoheptadecanoyl-sn-glycerol 3-phosphate (14-methyl-hexadecanoyl, anteiso-C17) + fa12coa,Anteiso-C17:0 CoA Anteisoheptadecanoyl-CoA → CoA + 1,2-dianteisoheptadecanoyl-sn-glycerol 3-phosphate (14-methyl-hexadecanoyl, anteiso-C17)  (cytoplasm)
   Genes: KPNIH7_RS23185 or WP_002916826.1
   MetaNetX MNXR28671

106. anteisoheptadecanoyl-phosphatidate cytidylyltransferase, EC 2.7.7.41
   CTP + H+ + 1,2-dianteisoheptadecanoyl-sn-glycerol 3-phosphate (14-methyl-hexadecanoyl, anteiso-C17) → CDP-1,2-dianteisoheptadecanoylglycerol (14-methyl-hexadecanoyl, anteiso-C17) + Diphosphate  (cytoplasm)
   Genes: WP_002889318.1 or KPNIH7_RS08170
   MetaNetX MNXR80502

107. anteisoheptadecanoyl-CDPdiacylglycerolsn-glycerol-3-phosphate 3-phosphatidyltransferase, EC 2.7.8.5
   CDP-1,2-dianteisoheptadecanoylglycerol (14-methyl-hexadecanoyl, anteiso-C17) + Glycerol 3-phosphate → CMP + H+ + Phosphatidylglycerophosphate (14-methyl-hexadecanoyl, anteiso-C17)  (cytoplasm)
   Genes: KPNIH7_RS17270 or WP_002911537.1
   MetaNetX MNXR28717

108. anteisoheptadecanoyl-Phosphatidylglycerophosphate phosphohydrolase, EC 3.1.3.27
   H2O + Phosphatidylglycerophosphate (14-methyl-hexadecanoyl, anteiso-C17) → Phosphatidylglycerol (14-methyl-hexadecanoyl, anteiso-C17) + phosphate  (cytoplasm)
   Genes: WP_004191729.1 or KPNIH7_RS26775 or WP_002901779.1 or KPNIH7_RS08670
   MetaNetX MNXR28723